Membrane Lipid Metabolism in Bifidobacterium scardovii JCM 12489 DSM 13734
Subsystem of EMBL GEMs Bifidobacterium scardovii JCM 12489 DSM 13734, a genome-scale metabolic model of Bifidobacterium scardovii JCM 12489 DSM 13734. It holds 19 reactions and 2 genes.
The model file names no subsystems; reactions are grouped by the subsystem or pathway that their identifiers have in BiGG, VMH, KEGG or MetaCyc, so a group may be only a fragment of its pathway.

1. Acetyl-CoA carboxylase, EC 6.4.1.2
   Acetyl-CoA + ATP + Bicarbonate => ADP + H+ + Malonyl-CoA + Phosphate  (cytosol)

2. Malonyl-CoA-ACP transacylase, EC 2.3.1.86
   Acyl carrier protein + Malonyl-CoA <=> CoA + Malonyl-[acyl-carrier protein]  (cytosol)

3. Acyl-CoA dehydrogenase (dodecanoyl-CoA), EC 1.3.99.3
   Dodecanoyl-CoA (n-C12:0CoA) + FAD => Trans-Dodec-2-enoyl-CoA + FADH2  (cytosol)

4. 3-hydroxyacyl-CoA dehydratase (3-hydroxydodecanoyl-CoA), EC 4.2.1.74
   (S)-3-Hydroxydodecanoyl-CoA <=> Trans-Dodec-2-enoyl-CoA + H2O  (cytosol)

5. Acyl-CoA dehydrogenase (octadecanoyl-CoA)
   FAD + Stearoyl-CoA (n-C18:0CoA) <=> FADH2 + Trans-Octadec-2-enoyl-CoA  (cytosol)

6. 3-cis-2-trans-enoyl-CoA isomerase, EC 5.3.3.8
   Octadecenoyl-CoA (n-C18:1CoA) <=> Trans-Octadec-2-enoyl-CoA  (cytosol)

7. 3-cis-2-trans-enoyl-CoA isomerase, EC 5.3.3.8
   Hexadecenoyl-CoA (n-C16:1CoA) <=> Trans-Hexadec-2-enoyl-CoA  (cytosol)

8. 3-hydroxyacyl-CoA dehydrogenase (acetoacetyl-CoA), EC 1.1.1.35
   Acetoacetyl-CoA + H+ + NADH <=> (S)-3-Hydroxybutanoyl-CoA + NAD+  (cytosol)
   Genes: BBSC_RS04150 [WP_033518577_1]

9. 3-hydroxyacyl-CoA dehydrogenase (3-oxohexanoyl-CoA), EC 1.1.1.35
   3-Oxohexanoyl-CoA + H+ + NADH <=> (S)-3-Hydroxyhexanoyl-CoA + NAD+  (cytosol)
   Genes: BBSC_RS04150 [WP_033518577_1]

10. 3-hydroxyacyl-CoA dehydrogenase (3-oxooctanoyl-CoA), EC 1.1.1.35
   3-Oxooctanoyl-CoA + H+ + NADH <=> (S)-3-Hydroxyoctanoyl-CoA + NAD+  (cytosol)
   Genes: BBSC_RS04150 [WP_033518577_1]

11. 3-hydroxyacyl-CoA dehydrogenase (3-oxodecanoyl-CoA), EC 1.1.1.35
   3-Oxodecanoyl-CoA + H+ + NADH <=> (S)-3-Hydroxydecanoyl-CoA + NAD+  (cytosol)
   Genes: BBSC_RS04150 [WP_033518577_1]

12. 3-hydroxyacyl-CoA dehydrogenase (3-oxododecanoyl-CoA), EC 1.1.1.35
   3-Oxododecanoyl-CoA + H+ + NADH <=> (S)-3-Hydroxydodecanoyl-CoA + NAD+  (cytosol)
   Genes: BBSC_RS04150 [WP_033518577_1]

13. 3-hydroxyacyl-CoA dehydrogenase (3-oxotetradecanoyl-CoA), EC 1.1.1.35
   3-Oxotetradecanoyl-CoA + H+ + NADH <=> (S)-3-Hydroxytetradecanoyl-CoA + NAD+  (cytosol)
   Genes: BBSC_RS04150 [WP_033518577_1]

14. 3-hydroxyacyl-CoA dehydrogenase (3-oxohexadecanoyl-CoA), EC 1.1.1.35
   3-Oxohexadecanoyl-CoA + H+ + NADH <=> (S)-3-Hydroxyhexadecanoyl-CoA + NAD+  (cytosol)
   Genes: BBSC_RS04150 [WP_033518577_1]

15. 3-hydroxyacyl-CoA dehydrogenase (3-oxooctadecanoyl-CoA), peroxisomal, EC 1.1.1.35
   3-Oxooctadecanoyl-CoA + H+ + NADH <=> (S)-3-Hydroxyoctadecanoyl-CoA + NAD+  (cytosol)
   Genes: BBSC_RS04150 [WP_033518577_1]

16. Phosphatidic acid synthase (Ecoli)
   Glycerol 3-phosphate + 0.14 Cis-hexadec-9-enoyl-[acyl-carrier protein] (n-C16:1) + 0.04 Myristoyl-ACP (n-C14:0ACP) + Cis-octadec-11-enoyl-[acyl-carrier protein] (n-C18:1) + 0.72 Palmitoyl-ACP (n-C16:0ACP) + 0.1 Cis-tetradec-7-enoyl-[acyl-carrier protein] (n-C14:1) => 2 Acyl carrier protein + 0.02 Phosphatidate (E.coli)  (cytosol)

17. CDP-Diacylglycerol synthetase (Ecoli)
   CTP + H+ + 0.02 Phosphatidate (E.coli) <=> Diphosphate + 0.02 CDPdiacylglycerol (E coli)  (cytosol)
   Genes: BBSC_RS07285 [WP_033519315_1]

18. Phosphatidylserine syntase (Ecoli)
   L-Serine + 0.02 CDPdiacylglycerol (E coli) <=> CMP + H+ + 0.02 Phosphatidylserine (Ecoli)  (cytosol)

19. Phosphatidylserine decarboxylase (Ecoli), EC 4.1.1.65
   H+ + 0.02 Phosphatidylserine (Ecoli) => CO2 + 0.02 Phosphatidylethanolamine (ecoli)  (cytosol)

Genes: BBSC_RS07285, BBSC_RS04150